AGORA2 Acinetobacter guillouiae NIPH 991: Tetrahydrobiopterin metabolism
Organism: Acinetobacter guillouiae NIPH 991
3 reactions and 4 genes.

- 6,7-dihydrobiopterin + proton + Nicotinamide adenine dinucleotide - reduced → Nicotinamide adenine dinucleotide + 5,6,7,8-tetrahydrobiopterin in the cytosol. 6, 7-Dihydropteridine Reductase (EC 1.5.1.34), encoded by F964_RS04810 or F964_RS16165. MetaNetX MNXR97436.
- GTP + Water → 7,8-dihydroneopterin 3-triphosphate(4-) + Formate + proton in the cytosol. GTP Cyclohydrolase I (EC 3.5.4.16), encoded by F964_RS18715 or F964_RS21145. Rhea 17476; KEGG R00424; MetaNetX MNXR100453.
- 6,7-dihydrobiopterin + proton + Nicotinamide adenine dinucleotide phosphate - reduced → Nicotinamide adenine dinucleotide phosphate + 5,6,7,8-tetrahydrobiopterin in the cytosol. NADPH:6, 7-Dihydropteridine Oxidoreductase Ec:1.5.1.34, encoded by F964_RS04810 or F964_RS16165. MetaNetX MNXR105334.